One subsystem of AGORA2 Serratia rubidaea NBRC 103169, a genome-scale metabolic model of Serratia rubidaea NBRC 103169, version 2.01: 17 reactions and 24 genes.

reaction | equation | compartment | EC | gene rule | PMID
3-deoxy-D-arabino-heptulosonate 7-phosphate synthetase | D-Erythrose 4-phosphate + Water + Phosphoenolpyruvate → 2-Dehydro-3-deoxy-D-arabino-heptonate 7-phosphate + hydrogenphosphate | cytosol | 4.1.2.15 | unknown gene and (SR2_RS14340 or SR2_RS07945 or SR2_RS03820) and unknown gene | -
3-dehydroquinate synthase | 2-Dehydro-3-deoxy-D-arabino-heptonate 7-phosphate → 3-Dehydroquinate + hydrogenphosphate | cytosol | 4.2.3.4 | SR2_RS18815 | -
3-dehydroquinate dehydratase, irreversible | 3-Dehydroquinate → 3-Dehydroshikimate + Water | cytosol | 4.2.1.10 | SR2_RS17155 or SR2_RS04515 | -
shikimate dehydrogenase | 3-Dehydroshikimate + proton + Nicotinamide adenine dinucleotide phosphate - reduced ⇌ Nicotinamide adenine dinucleotide phosphate + Shikimate | cytosol | 1.1.1.25 | SR2_RS22310 or SR2_RS21605 | -
shikimate kinase | ATP + Shikimate → ADP + proton + Shikimate 5-phosphate | cytosol | 2.7.1.71 | SR2_RS18820 or SR2_RS16055 | -
3-phosphoshikimate 1-carboxyvinyltransferase | Phosphoenolpyruvate + Shikimate 5-phosphate ⇌ 5-O-(1-Carboxyvinyl)-3-phosphoshikimate + hydrogenphosphate | cytosol | 2.5.1.19 | SR2_RS06005 | -
chorismate synthase | 5-O-(1-Carboxyvinyl)-3-phosphoshikimate → chorismate + hydrogenphosphate | cytosol | 4.2.3.5 | SR2_RS08190 | -
chorismate mutase | chorismate → Prephenate | cytosol | 5.4.99.5 | SR2_RS04620 | -
L-arogenate:2-oxoglutarate aminotransferase | L-Arogenate + Oxaloacetate ⇌ L-aspartate + Prephenate | cytosol | 2.6.1.57 | SR2_RS17325 or SR2_RS03060 or SR2_RS03220 | -
prephenate dehydratase | proton + Prephenate → Carbon dioxide + Water + keto-phenylpyruvate | cytosol | 4.2.1.51 | SR2_RS14350 or SR2_RS17335 | -
Phenylalanine Transaminase | 2-Oxoglutarate + L-phenylalanine ⇌ L-glutamate + keto-phenylpyruvate | cytosol | 2.6.1.1, 2.6.1.42, 2.6.1.5, 2.6.1.57, 2.6.1.58, 2.6.1.9 | SR2_RS17325 or (SR2_RS06445 and SR2_RS03220) or SR2_RS03060 | -
L-Phenylalanine Carboxy-Lyase | proton + L-phenylalanine → Carbon dioxide + 2-phenylethanamine | cytosol | 4.1.1.28, 4.1.1.53 | SR2_RS09870 | -
Quinate:pyrroloquinoline-quinone 5-oxidoreductase | Pyrroloquinoline-quinone + Quinate → 3-Dehydroquinate + Reduced pyrroloquinoline-quinone | cytosol | 1.1.99.25 | SR2_RS06020 or SR2_RS02680 | -
Phenylacetaldehyde:NAD+ Oxidoreductase Phenylalanine Metabolism Styrene Degradation | Water + Nicotinamide adenine dinucleotide + phenylacetaldehyde → 2 proton + Nicotinamide adenine dinucleotide - reduced + phenylacetate | cytosol | 1.2.1.5 | SR2_RS16170 | -
Phenylacetate Coenzyme A Ligase | ATP + Coenzyme A + phenylacetate → AMP + phenylacetyl-CoA(4-) + Diphosphate | cytosol | 6.2.1.30 | SR2_RS09715 | -
predicted multicomponent oxygenase/reductase subunit for phenylacetic acid degradation | Water + O2 + phenylacetyl-CoA(4-) → cis-dihydrodiol derivative of phenylacetyl-CoA | cytosol | 1.14.13.149 | - | -
Beta-ketoadipyl-CoA thiolase | Coenzyme A + cis-dihydrodiol derivative of phenylacetyl-CoA + Water → Acetyl-CoA + 3-hydroxyadipyl-CoA | cytosol | 2.3.1.16 | - | -

Subsystem: Phenylalanine metabolism